GCA_013304445.1 (dienerlab/2026_strain_course): PWY-8328
Organism: an organism or community that the file does not name
3 reactions.

1. Acetate:CoA ligase (AMP-forming), EC 6.2.1.1
   ATP + CoA + Acetate -> PPi + H+ + AMP + Acetyl-CoA  (cytosol)

2. ATP:acetate adenylyltransferase, EC 6.2.1.1
   ATP + Acetate -> PPi + Acetyl adenylate  (cytosol)

3. acetyl adenylate:CoA acetyltransferase, EC 6.2.1.1
   CoA + Acetyl adenylate -> H+ + AMP + Acetyl-CoA  (cytosol)